EMBL GEMs Leptotrichia wadei DSM 19758: Cysteine Metabolism
Organism: Leptotrichia wadei DSM 19758
9 reactions and 9 genes.
The model file names no subsystems; reactions are grouped by the subsystem or pathway that their identifiers have in BiGG, VMH, KEGG or MetaCyc, so a group may be only a fragment of its pathway.

1. Alanyl aminopeptidase (cys-gly) (AMPTASECG), EC 3.4.13.18
   Cys-Gly + H2O -> L-Cysteine + Glycine  (cytosol)
   Genes: FVE73_RS04860 or FVE73_RS08305

2. Cysteine synthase  Thiosulfate (AHSERL4), EC 2.5.1.47, 2.5.1.49, 4.2.99.8
   O-Acetyl-L-serine + Reduced thioredoxin + Thiosulfate <-> Acetate + L-Cysteine + H+ + Sulfite + Oxidized thioredoxin  (cytosol)
   Genes: cysK

3. Cysteine Desulfhydrase (CYSDS), EC 4.4.1.8
   L-Cysteine + H2O -> Hydrogen sulfide + Ammonium + Pyruvate  (cytosol)
   Genes: FVE73_RS03665

4. Cysteine synthase (CYSS), EC 2.5.1.65
   O-Acetyl-L-serine + Hydrogen sulfide -> Acetate + L-Cysteine + H+  (cytosol)
   Genes: cysK

5. Cysteine desulfurase (CYSDSF)
   L-Cysteine -> L-Alanine + Sulfur  (cytosol)
   Genes: FVE73_RS08305

6. Cysteine synthase (CYSS_2), EC 2.5.1.47, 2.5.1.65
   O-Acetyl-L-serine + Hydrogen sulfide -> Acetate + L-Cysteine  (cytosol)
   Genes: cysK

7. Sulfate adenyltransferase (SADT2), EC 2.7.7.4
   ATP + GTP + H2O + Sulfate -> Adenosine 5'-phosphosulfate + GDP + Phosphate + Diphosphate  (cytosol)
   Genes: WP_018498285.1 or (cysN and cysD)

8. Serine O-acetyltransferase (SERAT), EC 2.3.1.30
   Acetyl-CoA + L-Serine <-> O-Acetyl-L-serine + CoA  (cytosol)
   Genes: epsC

9. O-acetyl-L-serine sulfhydrylase (SLCYSS), EC 2.5.1.47
   O-Acetyl-L-serine + Thiosulfate -> Acetate + S-Sulfo-L-cysteine  (cytosol)
   Genes: rho or cysK